A KEGG organism pathway
Organism: Enterococcus avium (Prokaryotes > Bacteria > Bacilli > Enterococcus) (part 2 of 2)
The steps and any description are KEGG's general ones. This genome's genes are matched to them by orthology.

[Further reactions]
Pyruvate <=> Phosphoenolpyruvate. ATP + Pyruvate <=> ADP + Phosphoenolpyruvate (R00200, EC 2.7.1.40). Catalysed by pyruvate kinase: pyk (EH197_16510).
Phosphonoacetaldehyde <=> Acetaldehyde. Phosphonoacetaldehyde + H2O <=> Acetaldehyde + Orthophosphate (R00747, EC 3.11.1.1). Catalysed by phosphonoacetaldehyde hydrolase: EH197_23330.
Pyruvate <=> Acetyl-CoA. Pyruvate + CoA + NAD+ <=> Acetyl-CoA + CO2 + NADH + H+ (R00209, EC 1.2.1.104). Catalysed by pyruvate dehydrogenase E1 component subunit alpha: pdhA (EH197_15845); pyruvate dehydrogenase E1 component subunit beta: EH197_15840; dihydrolipoyl dehydrogenase: lpdA (EH197_00985), lpdA (EH197_15830); pyruvate dehydrogenase E2 component (dihydrolipoyllysine-residue acetyltransferase): EH197_00980, EH197_15835.
Pyruvate <=> Acetyl-CoA. Acetyl-CoA + Formate <=> CoA + Pyruvate (R00212, EC 2.3.1.54). Catalysed by formate C-acetyltransferase: pflB (EH197_09660), pflB (EH197_14385).
Succinate semialdehyde <=> Succinate. Succinate semialdehyde + NAD+ + H2O <=> Succinate + NADH + H+ (R00713, EC 1.2.1.16). Catalysed by succinate-semialdehyde dehydrogenase / glutarate-semialdehyde dehydrogenase: EH197_21480.
Succinate semialdehyde <=> Succinate. Succinate semialdehyde + NADP+ + H2O <=> Succinate + NADPH + H+ (R00714, EC 1.2.1.16, 1.2.1.79). Catalysed by succinate-semialdehyde dehydrogenase / glutarate-semialdehyde dehydrogenase: EH197_21480.
L-Glutamate <=> L-Glutamine. 2 L-Glutamate + NADP+ <=> L-Glutamine + 2-Oxoglutarate + NADPH + H+ (R00114, EC 1.4.1.13). Catalysed by glutamate synthase (NADPH) large chain: EH197_19030; glutamate synthase (NADPH) small chain: gltA, EH197_19025.
2-Oxoglutarate <=> Succinyl-CoA. 2-Oxoglutarate + CoA + NAD+ <=> Succinyl-CoA + CO2 + NADH + H+ (R08549, EC 1.2.1.105). Catalysed by dihydrolipoyl dehydrogenase: lpdA.
L-Glutamate <=> 4-Aminobutanoate. L-Glutamate <=> 4-Aminobutanoate + CO2 (R00261, EC 4.1.1.15). Catalysed by glutamate decarboxylase: EH197_04065, EH197_09650, EH197_22695.
Porphobilinogen <=> Hydroxymethylbilane. 4 Porphobilinogen + H2O <=> Hydroxymethylbilane + 4 Ammonia (R00084, EC 2.5.1.61). Catalysed by hydroxymethylbilane synthase: EH197_12740, EH197_14035.
Hydroxymethylbilane <=> Uroporphyrinogen III. Hydroxymethylbilane <=> Uroporphyrinogen III + H2O (R03165, EC 4.2.1.75). Catalysed by uroporphyrinogen-III synthase: EH197_14040; uroporphyrinogen III methyltransferase / synthase: cobA (EH197_13990).
Uroporphyrinogen III <=> Precorrin 2. 2 S-Adenosyl-L-methionine + Uroporphyrinogen III <=> 2 S-Adenosyl-L-homocysteine + Precorrin 2 (R03194, EC 2.1.1.107). Catalysed by uroporphyrinogen III methyltransferase / synthase: cobA.
3-Phospho-D-glycerate <=> 3-Phosphonooxypyruvate. 3-Phospho-D-glycerate + NAD+ <=> 3-Phosphonooxypyruvate + NADH + H+ (R01513, EC 1.1.1.95). Catalysed by D-3-phosphoglycerate dehydrogenase / 2-oxoglutarate reductase: EH197_00775, EH197_06025, EH197_07280, EH197_08235.
D-Fructose 6-phosphate <=> D-Erythrose 4-phosphate. D-Fructose 6-phosphate + Orthophosphate <=> Acetyl phosphate + D-Erythrose 4-phosphate + H2O (R00761, EC 4.1.2.22). Catalysed by xylulose-5-phosphate/fructose-6-phosphate phosphoketolase: EH197_04940, EH197_06425.
D-Ribose 5-phosphate <=> 5-Phospho-alpha-D-ribose 1-diphosphate. ATP + D-Ribose 5-phosphate <=> AMP + 5-Phospho-alpha-D-ribose 1-diphosphate (R01049, EC 2.7.6.1). Catalysed by ribose-phosphate pyrophosphokinase: EH197_07665, EH197_11365.
D-Lysine <=> 6-Amino-2-oxohexanoate. D-Lysine + 2-Oxo acid <=> 6-Amino-2-oxohexanoate + D-Amino acid (R02851, EC 2.6.1.21). Catalysed by D-alanine transaminase: dat (EH197_11580).
L-Serine <=> O-Acetyl-L-serine. L-Serine + Acetyl-CoA <=> O-Acetyl-L-serine + CoA (R00586, EC 2.3.1.30). Catalysed by serine O-acetyltransferase: cysE (EH197_01300).
Hydrogen sulfide + O-Acetyl-L-serine <=> Acetate + L-Cysteine. O-Acetyl-L-serine + Hydrogen sulfide <=> L-Cysteine + Acetate (R00897, EC 2.5.1.47). Catalysed by cysteine synthase: cysK (EH197_03100), cysK (EH197_15975), EH197_23070.
L-Serine <=> 5,10-Methylenetetrahydromethanopterin. L-Serine + 5,6,7,8-Tetrahydromethanopterin <=> 5,10-Methylenetetrahydromethanopterin + Glycine + H2O (R09099, EC 2.1.2.1). Catalysed by glycine hydroxymethyltransferase: EH197_19490.
2-Phospho-D-glycerate <=> 3-Phospho-D-glycerate (R01518, EC 5.4.2.11). Catalysed by 2,3-bisphosphoglycerate-dependent phosphoglycerate mutase: EH197_07780, EH197_16110.
alpha-D-Glucose 6-phosphate <=> beta-D-Fructose 6-phosphate (R02740, EC 5.3.1.9). Catalysed by glucose-6-phosphate isomerase: EH197_17015; glucose-6-phosphate isomerase, archaeal: EH197_20755, EH197_20760.
2,3-Dihydroxytoluene <=> 2-Hydroxy-6-keto-2,4-heptadienoate. 2,3-Dihydroxytoluene + Oxygen <=> 2-Hydroxy-6-keto-2,4-heptadienoate (R04089, EC 1.13.11.2). Catalysed by catechol 2,3-dioxygenase: EH197_19555, EH197_22985.
D-Gluconic acid <=> 6-Phospho-D-gluconate. ATP + D-Gluconic acid <=> ADP + 6-Phospho-D-gluconate (R01737, EC 2.7.1.12). Catalysed by gluconokinase: EH197_13775.
L-Aspartate 4-semialdehyde <=> (2S,4S)-4-Hydroxy-2,3,4,5-tetrahydrodipicolinate. L-Aspartate 4-semialdehyde + Pyruvate <=> (2S,4S)-4-Hydroxy-2,3,4,5-tetrahydrodipicolinate + H2O (R10147, EC 4.3.3.7). Catalysed by 4-hydroxy-tetrahydrodipicolinate synthase: dapA (EH197_02325), dapA (EH197_06855), EH197_06935, dapA (EH197_22785).
Ammonia <=> L-Glutamine. ATP + L-Glutamate + Ammonia <=> ADP + Orthophosphate + L-Glutamine (R00253, EC 6.3.1.2). Catalysed by glutamine synthetase: glnA (EH197_12940).
Acrylic acid <=> Acrylamide. Acrylic acid + Ammonia <=> Acrylamide + H2O (R05551, EC 3.5.1.4). Catalysed by amidase: EH197_13010.
3'-Phosphoadenylyl sulfate <=> Adenylyl sulfate. 3'-Phosphoadenylyl sulfate + H2O <=> Adenylyl sulfate + Orthophosphate (R00508, EC 3.1.3.7). Catalysed by bifunctional oligoribonuclease and PAP phosphatase NrnA: EH197_09715.
O-Succinyl-L-homoserine + Hydrogen sulfide <=> L-Homocysteine + Succinate (R01288, EC 2.5.1.48). Catalysed by cystathionine gamma-synthase: EH197_02035.
Thiosulfate <=> Sulfite. Thiosulfate + Cyanide ion <=> Sulfite + Thiocyanate (R01931, EC 2.8.1.1). Catalysed by thiosulfate/3-mercaptopyruvate sulfurtransferase: EH197_08650, EH197_22565.
Carbamoyl phosphate <=> Ammonia + CO2. ATP + Ammonia + HCO3- <=> ADP + Carbamoyl phosphate + H2O (R00150, EC 2.7.2.2). Catalysed by carbamate kinase: arcC (EH197_03740).
D-Glucose 1-phosphate <=> UDP-glucose. UTP + D-Glucose 1-phosphate <=> Diphosphate + UDP-glucose (R00289, EC 2.7.7.9). Catalysed by UTP--glucose-1-phosphate uridylyltransferase: galU (EH197_10730).
Ethanol <=> Acetaldehyde. Ethanol + NAD+ <=> Acetaldehyde + NADH + H+ (R00754, EC 1.1.1.1). Catalysed by acetaldehyde dehydrogenase / alcohol dehydrogenase: EH197_08365.
D-Fructose 1-phosphate <=> Glycerone phosphate. D-Fructose 1-phosphate <=> Glycerone phosphate + D-Glyceraldehyde (R02568, EC 4.1.2.13). Catalysed by fructose-bisphosphate aldolase, class II: EH197_02665, EH197_05405, EH197_06300, EH197_12635, EH197_12680, EH197_13540, EH197_13730, EH197_19425, EH197_20190, EH197_20880, EH197_22625, EH197_22630; fructose-bisphosphate aldolase, class I: EH197_03450.
alpha-D-Glucose <=> beta-D-Glucose (R01602, EC 5.1.3.3). Catalysed by aldose 1-epimerase: EH197_06320, EH197_06990.
beta-D-Glucose <=> beta-D-Glucose 6-phosphate. ATP + beta-D-Glucose <=> ADP + beta-D-Glucose 6-phosphate (R01600, EC 2.7.1.2). Catalysed by glucokinase: EH197_02920, EH197_06550, EH197_18420, EH197_20090.
alpha-D-Glucose <=> alpha-D-Glucose 6-phosphate. ATP + alpha-D-Glucose <=> ADP + alpha-D-Glucose 6-phosphate (R01786, EC 2.7.1.2). Catalysed by glucokinase: EH197_02920, EH197_06550, EH197_18420, EH197_20090.
D-Glucose 1-phosphate <=> alpha-D-Glucose 6-phosphate (R00959, EC 5.4.2.2). Catalysed by phosphoglucomutase: EH197_10840.
Butanal <=> Butanoyl-CoA. Butanal + CoA + NAD+ <=> Butanoyl-CoA + NADH + H+ (R01172, EC 1.2.1.10). Catalysed by acetaldehyde dehydrogenase (acetylating): EH197_02970, EH197_15355; acetaldehyde dehydrogenase / alcohol dehydrogenase: EH197_08365.
myo-Inositol <=> 2,4,6/3,5-Pentahydroxycyclohexanone. myo-Inositol + NAD+ <=> 2,4,6/3,5-Pentahydroxycyclohexanone + NADH + H+ (R01183, EC 1.1.1.18). Catalysed by myo-inositol 2-dehydrogenase / D-chiro-inositol 1-dehydrogenase: EH197_09605.
2,4,6/3,5-Pentahydroxycyclohexanone <=> 3D-3,5/4-Trihydroxycyclohexane-1,2-dione. 2,4,6/3,5-Pentahydroxycyclohexanone <=> 3D-3,5/4-Trihydroxycyclohexane-1,2-dione + H2O (R02782, EC 4.2.1.44). Catalysed by inosose dehydratase: EH197_20120.
Benzoyl phosphate <=> Benzoate. Benzoyl phosphate + H2O <=> Benzoate + Orthophosphate (R01421, EC 3.6.1.7). Catalysed by acylphosphatase: EH197_11055.
L-Homoserine <=> O-Phospho-L-homoserine. ATP + L-Homoserine <=> ADP + O-Phospho-L-homoserine (R01771, EC 2.7.1.39). Catalysed by homoserine kinase: EH197_10860.
O-Phospho-L-homoserine <=> L-Threonine. O-Phospho-L-homoserine + H2O <=> L-Threonine + Orthophosphate (R01466, EC 4.2.3.1). Catalysed by threonine synthase: EH197_10855.
L-Threonine <=> Glycine. L-Threonine <=> Glycine + Acetaldehyde (R00751, EC 4.1.2.48). Catalysed by threonine aldolase: EH197_20670.
L-Homoserine <=> L-Aspartate 4-semialdehyde. L-Homoserine + NAD+ <=> L-Aspartate 4-semialdehyde + NADH + H+ (R01773, EC 1.1.1.3). Catalysed by homoserine dehydrogenase: EH197_10850.
L-Homoserine <=> L-Aspartate 4-semialdehyde. L-Homoserine + NADP+ <=> L-Aspartate 4-semialdehyde + NADPH + H+ (R01775, EC 1.1.1.3). Catalysed by homoserine dehydrogenase: EH197_10850.
L-Homoserine <=> O-Succinyl-L-homoserine. Succinyl-CoA + L-Homoserine <=> CoA + O-Succinyl-L-homoserine (R01777, EC 2.3.1.46). Catalysed by homoserine O-succinyltransferase/O-acetyltransferase: metA (EH197_10870).
L-Rhamnose <=> L-Rhamnulose (R02437, EC 5.3.1.14). Catalysed by L-rhamnose isomerase: rhaA (EH197_03285).
L-Rhamnulose <=> L-Rhamnulose 1-phosphate. ATP + L-Rhamnulose <=> ADP + L-Rhamnulose 1-phosphate (R03014, EC 2.7.1.5). Catalysed by rhamnulokinase: rhaB (EH197_03290).
L-Rhamnulose 1-phosphate <=> (S)-Lactaldehyde + Glycerone phosphate. L-Rhamnulose 1-phosphate <=> Glycerone phosphate + (S)-Lactaldehyde (R02263, EC 4.1.2.19). Catalysed by rhamnulose-1-phosphate aldolase: rhaD (EH197_00770), rhaD (EH197_03280), rhaD (EH197_05395), rhaD (EH197_21900).
(S)-Lactate <=> Pyruvate. (S)-Lactate + NAD+ <=> Pyruvate + NADH + H+ (R00703, EC 1.1.1.27). Catalysed by L-lactate dehydrogenase: EH197_08475, EH197_12200, EH197_12530, EH197_22305.
(S)-Lactate <=> (S)-Malate. (S)-Malate <=> (S)-Lactate + CO2 (R11074, EC 4.1.1.101). Catalysed by malolactic enzyme: EH197_02060.
LL-2,6-Diaminoheptanedioate <=> meso-2,6-Diaminoheptanedioate (R02735, EC 5.1.1.7). Catalysed by diaminopimelate epimerase: EH197_06960.
meso-2,6-Diaminoheptanedioate <=> L-Lysine. meso-2,6-Diaminoheptanedioate <=> L-Lysine + CO2 (R00451, EC 4.1.1.20). Catalysed by diaminopimelate decarboxylase: lysA (EH197_06955).
L-Fuculose 1-phosphate <=> (S)-Lactaldehyde + Glycerone phosphate. L-Fuculose 1-phosphate <=> Glycerone phosphate + (S)-Lactaldehyde (R02262, EC 4.1.2.17). Catalysed by L-fuculose-phosphate aldolase: EH197_00790, EH197_02580, EH197_08230, EH197_13340.
D-Fructose <=> D-Fructose 1-phosphate. Protein N(pi)-phospho-L-histidine + D-Fructose <=> Protein histidine + D-Fructose 1-phosphate (R03232, EC 2.7.1.202). Catalysed by fructose PTS system EIIA component: EH197_05165, EH197_06295, EH197_11500, EH197_19435, EH197_22645, EH197_23395, EH197_23995; fructose PTS system EIIB component: EH197_04605, EH197_06305, EH197_22640, EH197_23400; fructose PTS system EIIBC or EIIC component: EH197_04610, EH197_06310, EH197_09600, EH197_16175, EH197_19430, EH197_22635, EH197_23390, EH197_24000.
2-Carboxy-2,5-dihydro-5-oxofuran-2-acetate <=> 2-Oxo-2,3-dihydrofuran-5-acetate. 2-Carboxy-2,5-dihydro-5-oxofuran-2-acetate <=> 2-Oxo-2,3-dihydrofuran-5-acetate + CO2 (R03470, EC 4.1.1.44). Catalysed by 4-carboxymuconolactone decarboxylase: EH197_01080, EH197_02690.
D-Allose 6-phosphate <=> D-Allulose 6-phosphate (R09030, EC 5.3.1.6). Catalysed by ribose 5-phosphate isomerase B: rpiB.
D-Allulose 6-phosphate <=> D-Fructose 6-phosphate (R09031, EC 5.1.3.-). Catalysed by D-allulose-6-phosphate 3-epimerase: EH197_05190, EH197_23385.
2-Aminoethylphosphonate <=> Phosphonoacetaldehyde. 2-Aminoethylphosphonate + Pyruvate <=> Phosphonoacetaldehyde + L-Alanine (R04152, EC 2.6.1.37). Catalysed by 2-aminoethylphosphonate-pyruvate transaminase: phnW (EH197_23335).
O-Phospho-L-serine <=> 3-Phosphonooxypyruvate. O-Phospho-L-serine + 2-Oxoglutarate <=> 3-Phosphonooxypyruvate + L-Glutamate (R04173, EC 2.6.1.52). Catalysed by phosphoserine aminotransferase: serC (EH197_07275).
2,3,4,5-Tetrahydrodipicolinate <=> (2S,4S)-4-Hydroxy-2,3,4,5-tetrahydrodipicolinate. 2,3,4,5-Tetrahydrodipicolinate + NAD+ + H2O <=> (2S,4S)-4-Hydroxy-2,3,4,5-tetrahydrodipicolinate + NADH + H+ (R04198, EC 1.17.1.8). Catalysed by 4-hydroxy-tetrahydrodipicolinate reductase: EH197_06930, EH197_20745.
2,3,4,5-Tetrahydrodipicolinate <=> (2S,4S)-4-Hydroxy-2,3,4,5-tetrahydrodipicolinate. 2,3,4,5-Tetrahydrodipicolinate + NADP+ + H2O <=> (2S,4S)-4-Hydroxy-2,3,4,5-tetrahydrodipicolinate + NADPH + H+ (R04199, EC 1.17.1.8). Catalysed by 4-hydroxy-tetrahydrodipicolinate reductase: EH197_06930, EH197_20745.
2,3,4,5-Tetrahydrodipicolinate <=> N-Succinyl-2-L-amino-6-oxoheptanedioate. Succinyl-CoA + 2,3,4,5-Tetrahydrodipicolinate + H2O <=> CoA + N-Succinyl-2-L-amino-6-oxoheptanedioate (R04365, EC 2.3.1.117). Catalysed by 2,3,4,5-tetrahydropyridine-2,6-dicarboxylate N-succinyltransferase: dapD (EH197_06925).
N-Succinyl-LL-2,6-diaminoheptanedioate <=> N-Succinyl-2-L-amino-6-oxoheptanedioate. N-Succinyl-LL-2,6-diaminoheptanedioate + 2-Oxoglutarate <=> N-Succinyl-2-L-amino-6-oxoheptanedioate + L-Glutamate (R04475, EC 2.6.1.17). Catalysed by acetylornithine/N-succinyldiaminopimelate aminotransferase: EH197_15220.
3-Sulfocatechol <=> 2-Hydroxymuconate. 3-Sulfocatechol + Oxygen + H2O <=> 2-Hydroxymuconate + Sulfite (R07795, EC 1.13.11.2). Catalysed by catechol 2,3-dioxygenase: EH197_19555, EH197_22985.
Chloroacetic acid <=> Glycolate. Chloroacetic acid + H2O <=> Glycolate + Hydrochloric acid (R05287, EC 3.8.1.2). Catalysed by 2-haloacid dehalogenase: EH197_07765.
trans-3-Chloro-2-propene-1-ol <=> trans-3-Chloroallyl aldehyde. trans-3-Chloro-2-propene-1-ol + NAD+ <=> trans-3-Chloroallyl aldehyde + NADH + H+ (R05233, EC 1.1.1.1). Catalysed by acetaldehyde dehydrogenase / alcohol dehydrogenase: EH197_08365.
cis-3-Chloro-2-propene-1-ol <=> cis-3-Chloroallyl aldehyde. cis-3-Chloro-2-propene-1-ol + NAD+ <=> cis-3-Chloroallyl aldehyde + NADH + H+ (R05234, EC 1.1.1.1). Catalysed by acetaldehyde dehydrogenase / alcohol dehydrogenase: EH197_08365.
3-Vinylcatechol <=> 2-Hydroxy-6-oxoocta-2,4,7-trienoate. 3-Vinylcatechol + Oxygen <=> 2-Hydroxy-6-oxoocta-2,4,7-trienoate (R05404, EC 1.13.11.2). Catalysed by catechol 2,3-dioxygenase: EH197_19555, EH197_22985.
Phenylpropanoate <=> trans-Cinnamate. Phenylpropanoate + NAD+ <=> trans-Cinnamate + NADH + H+ (R02252, EC 1.3.1.31). Catalysed by 2-enoate reductase: EH197_02365, EH197_08595.
4-Chlorocatechol <=> 5-Chloro-2-hydroxymuconic semialdehyde. 4-Chlorocatechol + Oxygen <=> 5-Chloro-2-hydroxymuconic semialdehyde (R05406, EC 1.13.11.2). Catalysed by catechol 2,3-dioxygenase: EH197_19555, EH197_22985.
D-Mannonate <=> 2-Dehydro-3-deoxy-D-gluconate. D-Mannonate <=> 2-Dehydro-3-deoxy-D-gluconate + H2O (R05606, EC 4.2.1.8). Catalysed by mannonate dehydratase: uxuA (EH197_12815), EH197_13460.
1-Hydroxymethylnaphthalene <=> 1-Naphthaldehyde. 1-Hydroxymethylnaphthalene + NAD+ <=> 1-Naphthaldehyde + NADH + H+ (R06917, EC 1.1.1.1). Catalysed by acetaldehyde dehydrogenase / alcohol dehydrogenase: EH197_08365.
(2-Naphthyl)methanol <=> 2-Naphthaldehyde. (2-Naphthyl)methanol + NAD+ <=> 2-Naphthaldehyde + NADH + H+ (R06927, EC 1.1.1.1). Catalysed by acetaldehyde dehydrogenase / alcohol dehydrogenase: EH197_08365.
2-Phenylacetamide <=> Phenylacetic acid. 2-Phenylacetamide + H2O <=> Phenylacetic acid + Ammonia (R02540, EC 3.5.1.4). Catalysed by amidase: EH197_13010.
Benzamide <=> Benzoate. Benzamide + H2O <=> Benzoate + Ammonia (R05590, EC 3.5.1.4). Catalysed by amidase: EH197_13010.
Gallate <=> 1,2,3-Trihydroxybenzene. Gallate <=> 1,2,3-Trihydroxybenzene + CO2 (R03247, EC 4.1.1.59). Catalysed by gallate decarboxylase subunit C: EH197_07195; gallate decarboxylase subunit B: EH197_07200; gallate decarboxylase subunit D: EH197_07205.
1D-chiro-Inositol <=> 1-Keto-D-chiro-inositol. 1D-chiro-Inositol + NAD+ <=> 1-Keto-D-chiro-inositol + NADH + H+ (R09951, EC 1.1.1.369). Catalysed by myo-inositol 2-dehydrogenase / D-chiro-inositol 1-dehydrogenase: EH197_09605.
scyllo-Inositol <=> 2,4,6/3,5-Pentahydroxycyclohexanone. scyllo-Inositol + NADP+ <=> 2,4,6/3,5-Pentahydroxycyclohexanone + NADPH + H+ (R09954, EC 1.1.1.-). Catalysed by scyllo-inositol 2-dehydrogenase (NADP+): EH197_02785, EH197_03070.
2-Amino-2-deoxy-D-gluconate <=> D-Glucosaminate-6-phosphate. 2-Amino-2-deoxy-D-gluconate + Protein N(pi)-phospho-L-histidine <=> D-Glucosaminate-6-phosphate + Protein histidine (R10407, EC 2.7.1.203). Catalysed by D-glucosaminate PTS system EIIB component: EH197_04875, EH197_05755, EH197_13405, EH197_13430, EH197_20170, EH197_22810; D-glucosaminate PTS system EIIC component: EH197_04880, EH197_05760, EH197_12790, EH197_13410, EH197_13435, EH197_22805; D-glucosaminate PTS system EIID component: EH197_04885, EH197_05765, EH197_12660, EH197_12795, EH197_13415, EH197_13440, EH197_22800.

[Other genes on the map]
EH197_09370: 5-dehydro-4-deoxy-D-glucuronate isomerase [K01815; EC 5.3.1.17]
EH197_12595: 5-dehydro-4-deoxy-D-glucuronate isomerase [K01815; EC 5.3.1.17]

The pathway described above: Microbial metabolism in diverse environments - Enterococcus avium
KEGG pathway eav01120

[Modules complete in this genome]
Formaldehyde assimilation, ribulose monophosphate pathway (M00345)
Pentose phosphate pathway (Pentose phosphate cycle) (M00004)
Pentose phosphate pathway, oxidative phase, glucose-6P => ribulose-5P (M00006)
Pentose phosphate pathway, non-oxidative phase, fructose-6P => ribose-5P (M00007)
Phosphate acetyltransferase-acetate kinase pathway, acetyl-CoA => acetate (M00579)
Pentose phosphate pathway, archaea, fructose-6P => ribose-5P (M00580)

[Related pathways]
Glycolysis / Gluconeogenesis; Citrate cycle (TCA cycle); Pentose phosphate pathway; Fructose and mannose metabolism; Ascorbate and aldarate metabolism; Purine metabolism; Glycine, serine and threonine metabolism; Lysine biosynthesis; Lysine degradation; Tyrosine metabolism; Phenylalanine metabolism; Chlorocyclohexane and chlorobenzene degradation; Benzoate degradation; Phosphonate and phosphinate metabolism; Inositol phosphate metabolism; Pyruvate metabolism; Xylene degradation; Chloroalkane and chloroalkene degradation; Naphthalene degradation; Aminobenzoate degradation; Glyoxylate and dicarboxylate metabolism; Styrene degradation; Methane metabolism; Carbon fixation by Calvin cycle; Other carbon fixation pathways; Vitamin B6 metabolism; Nicotinate and nicotinamide metabolism; Limonene degradation; Nitrogen metabolism; Sulfur metabolism
